partial TCA cycle (obligate autotrophs) in an organism or community that the file does not name
Subsystem of MGYG000318321.gff (ParkinsonLab/ChickenGIT_modeling), a genome-scale metabolic model of an organism or community that the file does not name. It holds 15 reactions and 3 genes.

1. acetyl-CoA:oxaloacetate C-acetyltransferase (thioester-hydrolysing) (rxn00256_c0), EC 2.3.3.3, 2.3.3.16, 2.3.3.1, 4.1.3.7
   H2O + Acetyl-CoA + Oxaloacetate -> H+ + CoA + Citrate  (cytosol)
   Genes: MGYG000318321_1_159840_158509

2. citrate hydroxymutase (rxn00973_c0), EC 4.2.1.3, 4.2.1.4
   Citrate <-> Isocitrate  (cytosol)
   Genes: MGYG000318321_7_52417_50288

3. Isocitrate:NADP+ oxidoreductase (decarboxylating) (rxn00198_c0), EC 1.1.1.42
   NADP + Isocitrate -> CO2 + NADPH + 2-Oxoglutarate  (cytosol)
   Genes: MGYG000318321_15_34929_36119

4. Isocitrate:NADP+ oxidoreductase (decarboxylating) (rxn01387_c0), EC 1.1.1.42
   NADP + Isocitrate <-> H+ + NADPH + Oxalosuccinate  (cytosol)
   Genes: MGYG000318321_15_34929_36119

5. oxalosuccinate carboxy-lyase (2-oxoglutarate-forming) (rxn00199_c0), EC 1.1.1.42
   H+ + Oxalosuccinate -> CO2 + 2-Oxoglutarate  (cytosol)
   Genes: MGYG000318321_15_34929_36119

6. Isocitrate:NADP+ oxidoreductase (rxn15278_c0), EC 1.1.1.42
   NADP + D-threo-Isocitric acid <-> H+ + NADPH + Oxalosuccinate  (cytosol)
   Genes: MGYG000318321_15_34929_36119

7. Isocitrate:NADP+ oxidoreductase (rxn15279_c0), EC 1.1.1.42
   NADP + D-erythro-Isocitric acid <-> H+ + NADPH + Oxalosuccinate  (cytosol)
   Genes: MGYG000318321_15_34929_36119

8. isocitrate hydro-lyase (cis-aconitate-forming) (rxn01388_c0), EC 4.2.1.3, 4.2.1.4
   Isocitrate <-> H2O + cis-Aconitate  (cytosol)
   Genes: MGYG000318321_7_52417_50288

9. citrate hydro-lyase (cis-aconitate-forming) (rxn00974_c0), EC 4.2.1.3, 4.2.1.4
   Citrate <-> H2O + cis-Aconitate  (cytosol)
   Genes: MGYG000318321_7_52417_50288

10. isocitrate hydro-lyase (cis-aconitate-forming) (rxn15280_c0), EC 4.2.1.3, 4.2.1.4
   D-threo-Isocitric acid <-> H2O + cis-Aconitate  (cytosol)
   Genes: MGYG000318321_7_52417_50288

11. isocitrate hydro-lyase (cis-aconitate-forming) (rxn15281_c0), EC 4.2.1.3, 4.2.1.4
   D-erythro-Isocitric acid <-> H2O + cis-Aconitate  (cytosol)
   Genes: MGYG000318321_7_52417_50288

12. citrate hydroxymutase (rxn15171_c0), EC 4.2.1.3, 4.2.1.4
   Citrate <-> D-threo-Isocitric acid  (cytosol)
   Genes: MGYG000318321_7_52417_50288

13. Isocitrate:NADP+ oxidoreductase (decarboxylating) (rxn15022_c0), EC 1.1.1.42
   NADP + D-threo-Isocitric acid -> CO2 + NADPH + 2-Oxoglutarate  (cytosol)
   Genes: MGYG000318321_15_34929_36119

14. citrate hydroxymutase (rxn15172_c0), EC 4.2.1.3, 4.2.1.4
   Citrate <-> D-erythro-Isocitric acid  (cytosol)
   Genes: MGYG000318321_7_52417_50288

15. Isocitrate:NADP+ oxidoreductase (decarboxylating) (rxn15023_c0), EC 1.1.1.42
   NADP + D-erythro-Isocitric acid -> CO2 + NADPH + 2-Oxoglutarate  (cytosol)
   Genes: MGYG000318321_15_34929_36119